# Degradation of aromatic compounds - Bifidobacterium adolescentis 22L
KEGG pathway badl01220
Organism: Bifidobacterium adolescentis 22L (Prokaryotes > Bacteria > Actinomycetota > Bifidobacterium)
The steps and any description are KEGG's general ones. This genome's genes are matched to them by orthology.
Class: Pathway map

## Reactions
Acetaldehyde => Acetyl-CoA. Acetaldehyde + CoA + NAD+ <=> Acetyl-CoA + NADH + H+ (R00228, EC 1.2.1.10). Catalysed by acetaldehyde dehydrogenase / alcohol dehydrogenase: BADO_0326.
2-Carboxy-2,5-dihydro-5-oxofuran-2-acetate => 2-Oxo-2,3-dihydrofuran-5-acetate. 2-Carboxy-2,5-dihydro-5-oxofuran-2-acetate <=> 2-Oxo-2,3-dihydrofuran-5-acetate + CO2 (R03470, EC 4.1.1.44). Catalysed by 4-carboxymuconolactone decarboxylase: BADO_0909.
1-Hydroxymethylnaphthalene => 1-Naphthaldehyde. 1-Hydroxymethylnaphthalene + NAD+ <=> 1-Naphthaldehyde + NADH + H+ (R06917, EC 1.1.1.1). Catalysed by acetaldehyde dehydrogenase / alcohol dehydrogenase: BADO_0326.
(2-Naphthyl)methanol => 2-Naphthaldehyde. (2-Naphthyl)methanol + NAD+ <=> 2-Naphthaldehyde + NADH + H+ (R06927, EC 1.1.1.1). Catalysed by acetaldehyde dehydrogenase / alcohol dehydrogenase: BADO_0326.
